Ruminiclostridium_3 (cgj-tang/MAMBO_MCMC_run): Transport
Organism: Ruminiclostridium papyrosolvens DSM 2782
99 reactions and 78 genes.
The model file names no subsystems; reactions are grouped by the subsystem or pathway that their identifiers have in BiGG, VMH, KEGG or MetaCyc, so a group may be only a fragment of its pathway.

reaction | equation | compartment | EC | gene rule | PMID
hydrogenase (ubiquinone-8: 2 protons) | 2 H+ [cytosol_0] + H2 [cytosol_0] + Ubiquinone-8 [cytosol_0] -> 2 H+ [extracellular_0] + Ubiquinol-8 [cytosol_0] | several | 1.18.99.1 | unknown genes and (fig|588581.3.peg.1651) and unknown genes | -
L-methionine R-oxide transport via ABC system | H2O [cytosol_0] + ATP [cytosol_0] + L-methionine R-oxide [extracellular_0] -> ADP [cytosol_0] + Phosphate [cytosol_0] + H+ [cytosol_0] + L-methionine R-oxide [cytosol_0] | several | - | ((fig|588581.3.peg.3774) or (fig|588581.3.peg.192)) and ((fig|588581.3.peg.191) or (fig|588581.3.peg.3772)) and unknown gene | -
Lead (Pb+2) ABC transporter | H2O [cytosol_0] + ATP [cytosol_0] + Pb [cytosol_0] -> ADP [cytosol_0] + Phosphate [cytosol_0] + H+ [cytosol_0] + Pb [extracellular_0] | several | - | fig|588581.3.peg.3460 | -
D xylose transport via ABC system | H2O [cytosol_0] + ATP [cytosol_0] + Xylose [extracellular_0] -> ADP [cytosol_0] + Phosphate [cytosol_0] + H+ [cytosol_0] + Xylose [cytosol_0] | several | - | (fig|588581.3.peg.2499) and unknown genes | -
oligopeptide transporting ATPase | H2O [cytosol_0] + ATP [cytosol_0] + L-alanylglycine [extracellular_0] -> ADP [cytosol_0] + Phosphate [cytosol_0] + H+ [cytosol_0] + L-alanylglycine [cytosol_0] | several | 3.6.3.23, 3.A.1.5.- | ((fig|588581.3.peg.419) or (fig|588581.3.peg.2510)) or (fig|588581.3.peg.421) or (fig|588581.3.peg.420) or (fig|588581.3.peg.2412) or ((fig|588581.3.peg.423) or (fig|588581.3.peg.2511) or (fig|588581.3.peg.804)) | -
Dipeptide transport via ABC system (ala-thr) | H2O [cytosol_0] + ATP [cytosol_0] + ala-L-Thr-L [extracellular_0] -> ADP [cytosol_0] + Phosphate [cytosol_0] + H+ [cytosol_0] + ala-L-Thr-L [cytosol_0] | several | 3.A.1.5.- | ((fig|588581.3.peg.2510) or (fig|588581.3.peg.419)) or (fig|588581.3.peg.421) or (fig|588581.3.peg.420) or (fig|588581.3.peg.2412) or ((fig|588581.3.peg.804) or (fig|588581.3.peg.2511) or (fig|588581.3.peg.423)) | -
phosphate ABC transporter permease protein | PPi [cytosol_0] + H+ [cytosol_0] -> PPi [extracellular_0] + H+ [extracellular_0] | several | - | fig|588581.3.peg.3825 | -
Dipeptide transport via ABC system (ala-glu) | H2O [cytosol_0] + ATP [cytosol_0] + ala-L-glu-L [extracellular_0] -> ADP [cytosol_0] + Phosphate [cytosol_0] + H+ [cytosol_0] + ala-L-glu-L [cytosol_0] | several | 3.A.1.5.- | ((fig|588581.3.peg.2510) or (fig|588581.3.peg.419)) or (fig|588581.3.peg.421) or (fig|588581.3.peg.420) or (fig|588581.3.peg.2412) or ((fig|588581.3.peg.423) or (fig|588581.3.peg.2511) or (fig|588581.3.peg.804)) | -
salicin transport via PEP:Pyr PTS | Phosphoenolpyruvate [cytosol_0] + Salicin [extracellular_0] <-> Pyruvate [cytosol_0] + Salicin-6P [cytosol_0] | several | - | unknown genes and ((fig|588581.3.peg.272) or (fig|588581.3.peg.271)) | -
D-glucosamine transport via PEP:Pyr PTS | Phosphoenolpyruvate [cytosol_0] + GLUM [extracellular_0] <-> Pyruvate [cytosol_0] + D-Glucosamine phosphate [cytosol_0] | several | - | ((fig|588581.3.peg.272) or (fig|588581.3.peg.271)) and unknown gene | -
D-fructose transport via PEP:Pyr PTS | Phosphoenolpyruvate [cytosol_0] + D-Fructose [extracellular_0] <-> Pyruvate [cytosol_0] + D-fructose-1-phosphate [cytosol_0] | several | - | unknown genes and ((fig|588581.3.peg.271) or (fig|588581.3.peg.272)) and unknown gene | -
mannitol transport via PEP:Pyr PTS | Phosphoenolpyruvate [cytosol_0] + D-Mannitol [extracellular_0] <-> Pyruvate [cytosol_0] + D-mannitol-1-phosphate [cytosol_0] | several | - | unknown genes and ((fig|588581.3.peg.271) or (fig|588581.3.peg.272)) and unknown genes | -
maltose transport via PEP:Pyr PTS | Phosphoenolpyruvate [cytosol_0] + Maltose [extracellular_0] <-> Pyruvate [cytosol_0] + maltose-6-phosphate [cytosol_0] | several | - | unknown genes and ((fig|588581.3.peg.271) or (fig|588581.3.peg.272)) | -
sucrose transport via PEP:Pyr PTS | Phosphoenolpyruvate [cytosol_0] + Sucrose [extracellular_0] <-> Pyruvate [cytosol_0] + 6-Phosphosucrose [cytosol_0] | several | - | unknown gene and ((fig|588581.3.peg.271) or (fig|588581.3.peg.272)) and unknown genes | -
Galactitol transport via PEP:Pyr PTS | Phosphoenolpyruvate [cytosol_0] + Dulcose [extracellular_0] <-> Pyruvate [cytosol_0] + Galactitol 1-phosphate [cytosol_0] | several | - | unknown genes and ((fig|588581.3.peg.272) or (fig|588581.3.peg.271)) and unknown genes | -
N-Acetyl-D-glucosamine transport via PEP:Pyr PTS | Phosphoenolpyruvate [cytosol_0] + N-Acetyl-D-glucosamine [extracellular_0] <-> Pyruvate [cytosol_0] + N-Acetyl-D-glucosamine 6-phosphate [cytosol_0] | several | - | unknown genes and ((fig|588581.3.peg.272) or (fig|588581.3.peg.271)) and unknown gene | -
arbutin transport via PEP:Pyr PTS | Phosphoenolpyruvate [cytosol_0] + Ursin [extracellular_0] <-> Pyruvate [cytosol_0] + Arbutin-6P [cytosol_0] | several | - | unknown genes and ((fig|588581.3.peg.271) or (fig|588581.3.peg.272)) | -
D-sorbitol transport via PEP:Pyr PTS | Phosphoenolpyruvate [cytosol_0] + Sorbitol [extracellular_0] <-> Pyruvate [cytosol_0] + Sorbitol 6-phosphate [cytosol_0] | several | - | unknown genes and ((fig|588581.3.peg.271) or (fig|588581.3.peg.272)) and unknown gene | -
D-mannose transport via PEP:Pyr PTS | Phosphoenolpyruvate [cytosol_0] + D-Mannose [extracellular_0] <-> Pyruvate [cytosol_0] + D-mannose-6-phosphate [cytosol_0] | several | - | unknown genes and ((fig|588581.3.peg.272) or (fig|588581.3.peg.271)) and unknown gene | -
D glucose transport via PEP Pyr PTS | D-Glucose [extracellular_0] + Phosphoenolpyruvate [cytosol_0] <-> Pyruvate [cytosol_0] + D-glucose-6-phosphate [cytosol_0] | several | - | ((fig|588581.3.peg.272) or (fig|588581.3.peg.271)) and unknown genes | -
trehalose transport via PEP:Pyr PTS | Phosphoenolpyruvate [cytosol_0] + TRHL [extracellular_0] <-> Pyruvate [cytosol_0] + Trehalose 6-phosphate [cytosol_0] | several | - | unknown genes and ((fig|588581.3.peg.271) or (fig|588581.3.peg.272)) | -
cellobiose transport via PEP:Pyr PTS | Phosphoenolpyruvate [cytosol_0] + CELB [extracellular_0] <-> Pyruvate [cytosol_0] + cellobiose 6-phoshate [cytosol_0] | several | - | ((fig|588581.3.peg.269) and (fig|588581.3.peg.267)) or (fig|588581.3.peg.268) | -
NaProline L symporter | L-Proline [extracellular_0] + Na+ [extracellular_0] <-> L-Proline [cytosol_0] + Na+ [cytosol_0] | several | - | fig|588581.3.peg.2936 | -
Cadmium translocating P type ATPase | H2O [cytosol_0] + ATP [cytosol_0] + Cd2+ [cytosol_0] -> ADP [cytosol_0] + Phosphate [cytosol_0] + H+ [cytosol_0] + Cd2+ [extracellular_0] | several | 3.6.3.3, 3.6.3.46, 3.A.3.-.- | fig|588581.3.peg.3460 | -
Cob(1)alamin transport via ABC system | H2O [cytosol_0] + ATP [cytosol_0] + Cbl [extracellular_0] -> ADP [cytosol_0] + Phosphate [cytosol_0] + H+ [cytosol_0] + Cbl [cytosol_0] | several | 3.6.3.33 | unknown gene and ((fig|588581.3.peg.2824) or (fig|588581.3.peg.75)) and (fig|588581.3.peg.2826) and ((fig|588581.3.peg.2971) or (fig|588581.3.peg.2825)) | -
ATP phosphohydrolase glycerol 3 phosphate importing | H2O [cytosol_0] + ATP [cytosol_0] + Glycerol-3-phosphate [extracellular_0] -> ADP [cytosol_0] + Phosphate [cytosol_0] + H+ [cytosol_0] + Glycerol-3-phosphate [cytosol_0] | several | 3.6.3.20, 7.6.2.j | (fig|588581.3.peg.2879) or (fig|588581.3.peg.2880) or (fig|588581.3.peg.2881) | -
H2Ot5 | H2O [cytosol_0] -> H2O [extracellular_0] | several | - | unknown gene | -
oligopeptide transporting ATPase | H2O [cytosol_0] + ATP [cytosol_0] + Cys-Gly [extracellular_0] -> ADP [cytosol_0] + Phosphate [cytosol_0] + H+ [cytosol_0] + Cys-Gly [cytosol_0] | several | 3.6.3.23, 3.A.1.5.- | ((fig|588581.3.peg.2510) or (fig|588581.3.peg.419)) or (fig|588581.3.peg.421) or (fig|588581.3.peg.420) or (fig|588581.3.peg.2412) or ((fig|588581.3.peg.2511) or (fig|588581.3.peg.423) or (fig|588581.3.peg.804)) | -
Ammonia transport via diffusion | NH3 [extracellular_0] <-> NH3 [cytosol_0] | several | - | (fig|588581.3.peg.680) or (fig|588581.3.peg.2513) or (fig|588581.3.peg.698) or (fig|588581.3.peg.2943) or (fig|588581.3.peg.699) | -
iron (II) transport via ABC system | H2O [cytosol_0] + ATP [cytosol_0] + Fe2+ [extracellular_0] -> ADP [cytosol_0] + Phosphate [cytosol_0] + H+ [cytosol_0] + Fe2+ [cytosol_0] | several | - | (fig|588581.3.peg.2418) or (fig|588581.3.peg.95) or (fig|588581.3.peg.2414) | -
oligopeptide transporting ATPase | H2O [cytosol_0] + ATP [cytosol_0] + Gly-Met [extracellular_0] -> ADP [cytosol_0] + Phosphate [cytosol_0] + H+ [cytosol_0] + Gly-Met [cytosol_0] | several | 3.6.3.23, 3.A.1.5.- | ((fig|588581.3.peg.419) or (fig|588581.3.peg.2510)) or (fig|588581.3.peg.421) or (fig|588581.3.peg.420) or (fig|588581.3.peg.2412) or ((fig|588581.3.peg.804) or (fig|588581.3.peg.423) or (fig|588581.3.peg.2511)) | -
phosphate transporting ATPase | H2O [cytosol_0] + ATP [cytosol_0] + Phosphate [extracellular_0] <-> ADP [cytosol_0] + 2 Phosphate [cytosol_0] + H+ [cytosol_0] | several | 3.6.3.27, 3.A.1.7.-, 7.3.2.1 | ((fig|588581.3.peg.2338) or (fig|588581.3.peg.3812)) and (fig|588581.3.peg.3813) and ((fig|588581.3.peg.3809) or (fig|588581.3.peg.2339)) and ((fig|588581.3.peg.3811) or (fig|588581.3.peg.2337)) | -
nonpolar amino acid transporting ATPase | H2O [cytosol_0] + ATP [cytosol_0] + L-Methionine [extracellular_0] -> ADP [cytosol_0] + Phosphate [cytosol_0] + L-Methionine [cytosol_0] + H+ [cytosol_0] | several | 3.6.3.22 | unknown gene and ((fig|588581.3.peg.3772) or (fig|588581.3.peg.191)) and ((fig|588581.3.peg.3774) or (fig|588581.3.peg.192)) | -
cytochrome oxidase bo3 (ubiquinol-8: 2.5 protons) | 0.5 O2 [cytosol_0] + 2.5 H+ [cytosol_0] + Ubiquinol-8 [cytosol_0] -> H2O [cytosol_0] + 2.5 H+ [extracellular_0] + Ubiquinone-8 [cytosol_0] | several | - | unknown genes and (fig|588581.3.peg.2322) | -
Choline ABC transport | H2O [cytosol_0] + ATP [cytosol_0] + Choline sulfate [extracellular_0] -> ADP [cytosol_0] + Phosphate [cytosol_0] + H+ [cytosol_0] + Choline sulfate [cytosol_0] | several | - | unknown genes and (fig|588581.3.peg.1275) | -
choline transport via ABC system | H2O [cytosol_0] + ATP [cytosol_0] + Choline [extracellular_0] -> ADP [cytosol_0] + Phosphate [cytosol_0] + H+ [cytosol_0] + Choline [cytosol_0] | several | - | (fig|588581.3.peg.1275) and unknown genes | -
oligopeptide transporting ATPase | H2O [cytosol_0] + ATP [cytosol_0] + ala-L-asp-L [extracellular_0] -> ADP [cytosol_0] + Phosphate [cytosol_0] + H+ [cytosol_0] + ala-L-asp-L [cytosol_0] | several | 3.6.3.23, 3.A.1.5.- | ((fig|588581.3.peg.419) or (fig|588581.3.peg.2510)) or (fig|588581.3.peg.421) or (fig|588581.3.peg.420) or (fig|588581.3.peg.2412) or ((fig|588581.3.peg.804) or (fig|588581.3.peg.423) or (fig|588581.3.peg.2511)) | -
Gly-Phe ABC transporters | H2O [cytosol_0] + ATP [cytosol_0] + Gly-Phe [extracellular_0] -> ADP [cytosol_0] + Phosphate [cytosol_0] + H+ [cytosol_0] + Gly-Phe [cytosol_0] | several | 3.A.1.5.- | ((fig|588581.3.peg.2510) or (fig|588581.3.peg.419)) or (fig|588581.3.peg.421) or (fig|588581.3.peg.420) or (fig|588581.3.peg.2412) or ((fig|588581.3.peg.423) or (fig|588581.3.peg.2511) or (fig|588581.3.peg.804)) | -
D methionine transport via ABC system | H2O [cytosol_0] + ATP [cytosol_0] + D-Methionine [extracellular_0] -> ADP [cytosol_0] + Phosphate [cytosol_0] + H+ [cytosol_0] + D-Methionine [cytosol_0] | several | 7.4.2.j | ((fig|588581.3.peg.3774) or (fig|588581.3.peg.192)) and ((fig|588581.3.peg.3772) or (fig|588581.3.peg.191)) and unknown gene | -
Gly-Cys ABC transporters | H2O [cytosol_0] + ATP [cytosol_0] + Gly-Cys [extracellular_0] -> ADP [cytosol_0] + Phosphate [cytosol_0] + H+ [cytosol_0] + Gly-Cys [cytosol_0] | several | 3.A.1.5.- | ((fig|588581.3.peg.2510) or (fig|588581.3.peg.419)) or (fig|588581.3.peg.421) or (fig|588581.3.peg.420) or (fig|588581.3.peg.2412) or ((fig|588581.3.peg.804) or (fig|588581.3.peg.2511) or (fig|588581.3.peg.423)) | -
oligopeptide transporting ATPase | H2O [cytosol_0] + ATP [cytosol_0] + Gly-Gln [extracellular_0] -> ADP [cytosol_0] + Phosphate [cytosol_0] + H+ [cytosol_0] + Gly-Gln [cytosol_0] | several | 3.6.3.23, 3.A.1.5.- | ((fig|588581.3.peg.419) or (fig|588581.3.peg.2510)) or (fig|588581.3.peg.421) or (fig|588581.3.peg.420) or (fig|588581.3.peg.2412) or ((fig|588581.3.peg.804) or (fig|588581.3.peg.2511) or (fig|588581.3.peg.423)) | -
riboflavin transport in via proton symport | H+ [extracellular_0] + Riboflavin [extracellular_0] <-> H+ [cytosol_0] + Riboflavin [cytosol_0] | several | - | (fig|588581.3.peg.1373) or (fig|588581.3.peg.1287) | -
L arabinose transport via ABC system | H2O [cytosol_0] + ATP [cytosol_0] + L-Arabinose [extracellular_0] -> ADP [cytosol_0] + Phosphate [cytosol_0] + H+ [cytosol_0] + L-Arabinose [cytosol_0] | several | - | (fig|588581.3.peg.1105) or (fig|588581.3.peg.3994) or (fig|588581.3.peg.3993) or ((fig|588581.3.peg.1502) and unknown genes or (fig|588581.3.peg.3992) | -
ATP phosphohydrolase vitamin B12 importing | H2O [cytosol_0] + ATP [cytosol_0] + Vitamin B12r [extracellular_0] -> ADP [cytosol_0] + Phosphate [cytosol_0] + H+ [cytosol_0] + Vitamin B12r [cytosol_0] | several | 3.6.3.33 | ((fig|588581.3.peg.2971) or (fig|588581.3.peg.2825)) and (fig|588581.3.peg.2826) and ((fig|588581.3.peg.75) or (fig|588581.3.peg.2824)) | -
ATP phosphohydrolase polar amino acid importing | H2O [cytosol_0] + ATP [cytosol_0] + L-Aspartate [extracellular_0] -> ADP [cytosol_0] + Phosphate [cytosol_0] + L-Aspartate [cytosol_0] + H+ [cytosol_0] | several | 3.6.3.21 | (fig|588581.3.peg.3656) and unknown genes | -
K importing ATPase | H2O [cytosol_0] + ATP [cytosol_0] + K+ [extracellular_0] -> ADP [cytosol_0] + Phosphate [cytosol_0] + H+ [cytosol_0] + K+ [cytosol_0] | several | 3.6.3.10, 3.6.3.12, 7.2.2.d | fig|588581.3.peg.289 | -
monosaccharide transporting ATPase | H2O [cytosol_0] + ATP [cytosol_0] + Thyminose [extracellular_0] -> ADP [cytosol_0] + Phosphate [cytosol_0] + H+ [cytosol_0] + Thyminose [cytosol_0] | several | 3.6.3.17 | ((fig|588581.3.peg.1805) or (fig|588581.3.peg.2539)) and unknown genes | -
Maltose-ABC transport | H2O [cytosol_0] + ATP [cytosol_0] + Maltose [extracellular_0] -> ADP [cytosol_0] + Phosphate [cytosol_0] + H+ [cytosol_0] + Maltose [cytosol_0] | several | 3.6.3.18, 3.6.3.19, 3.A.1.1.- | fig|588581.3.peg.1105 | -
L-lactate reversible transport via proton symport | H+ [extracellular_0] + L-Lactate [extracellular_0] <-> H+ [cytosol_0] + L-Lactate [cytosol_0] | several | - | fig|588581.3.peg.412 | -
ATP phosphohydrolase polar amino acid importing | H2O [cytosol_0] + ATP [cytosol_0] + L-Glutamate [extracellular_0] -> ADP [cytosol_0] + Phosphate [cytosol_0] + L-Glutamate [cytosol_0] + H+ [cytosol_0] | several | 3.6.3.21 | unknown genes and (fig|588581.3.peg.3656) and unknown gene | -
Inorganic phosphate transporter | Phosphate [cytosol_0] + H+ [cytosol_0] -> Phosphate [extracellular_0] + H+ [extracellular_0] | several | 2.A.20.-.- | fig|588581.3.peg.3825 | -
Gly-Try ABC transporters | H2O [cytosol_0] + ATP [cytosol_0] + Gly-Tyr [extracellular_0] -> ADP [cytosol_0] + Phosphate [cytosol_0] + H+ [cytosol_0] + Gly-Tyr [cytosol_0] | several | 3.A.1.5.- | ((fig|588581.3.peg.419) or (fig|588581.3.peg.2510)) or (fig|588581.3.peg.421) or (fig|588581.3.peg.420) or (fig|588581.3.peg.2412) or ((fig|588581.3.peg.804) or (fig|588581.3.peg.2511) or (fig|588581.3.peg.423)) | -
sulfate transporting ATPase | H2O [cytosol_0] + ATP [cytosol_0] + Sulfate [extracellular_0] -> ADP [cytosol_0] + Phosphate [cytosol_0] + Sulfate [cytosol_0] + H+ [cytosol_0] | several | 3.6.3.25 | (fig|588581.3.peg.2553) and (fig|588581.3.peg.2554) and (fig|588581.3.peg.2555) and (fig|588581.3.peg.2556) | -
ATP phosphohydrolase ferric ion transporting | H2O [cytosol_0] + ATP [cytosol_0] + fe3 [extracellular_0] -> ADP [cytosol_0] + Phosphate [cytosol_0] + H+ [cytosol_0] + fe3 [cytosol_0] | several | 3.6.3.30, 7.2.2.e | unknown gene | -
Proton sodium antiport | H+ [cytosol_0] + Na+ [extracellular_0] <-> H+ [extracellular_0] + Na+ [cytosol_0] | several | - | fig|588581.3.peg.1457 | -
manganese transport in via proton symport | Mn2+ [extracellular_0] + H+ [extracellular_0] -> Mn2+ [cytosol_0] + H+ [cytosol_0] | several | 2.A.55.-.- | (fig|588581.3.peg.2156) or (fig|588581.3.peg.2155) | -
cobalt transport in/out via permease (no H+) | Co2+ [cytosol_0] <-> Co2+ [extracellular_0] | several | - | (fig|588581.3.peg.4192) or (fig|588581.3.peg.1674) | -
Nitrate reductase (Ubiquinol-8) | 2 H+ [cytosol_0] + Nitrate [cytosol_0] + Ubiquinol-8 [cytosol_0] -> H2O [cytosol_0] + 2 H+ [extracellular_0] + Nitrite [cytosol_0] + Ubiquinone-8 [cytosol_0] | several | 1.7.99.4 | (fig|588581.3.peg.2333) and unknown genes | -
L-methionine S-oxide transport via ABC system | H2O [cytosol_0] + ATP [cytosol_0] + L-Methionine S-oxide [extracellular_0] -> ADP [cytosol_0] + Phosphate [cytosol_0] + H+ [cytosol_0] + L-Methionine S-oxide [cytosol_0] | several | - | unknown gene and ((fig|588581.3.peg.3772) or (fig|588581.3.peg.191)) and ((fig|588581.3.peg.3774) or (fig|588581.3.peg.192)) | -
Mercury (Hg+2) ABC transporter | H2O [cytosol_0] + ATP [cytosol_0] + Hg2+ [cytosol_0] -> ADP [cytosol_0] + Phosphate [cytosol_0] + H+ [cytosol_0] + Hg2+ [extracellular_0] | several | - | fig|588581.3.peg.3460 | -
oligopeptide transporting ATPase | H2O [cytosol_0] + ATP [cytosol_0] + Ala-Leu [extracellular_0] -> ADP [cytosol_0] + Phosphate [cytosol_0] + H+ [cytosol_0] + Ala-Leu [cytosol_0] | several | 3.6.3.23, 3.A.1.5.- | ((fig|588581.3.peg.2510) or (fig|588581.3.peg.419)) or (fig|588581.3.peg.421) or (fig|588581.3.peg.420) or (fig|588581.3.peg.2412) or ((fig|588581.3.peg.804) or (fig|588581.3.peg.2511) or (fig|588581.3.peg.423)) | -
oligopeptide transporting ATPase | H2O [cytosol_0] + ATP [cytosol_0] + gly-asp-L [extracellular_0] -> ADP [cytosol_0] + Phosphate [cytosol_0] + H+ [cytosol_0] + gly-asp-L [cytosol_0] | several | 3.6.3.23 | ((fig|588581.3.peg.2510) or (fig|588581.3.peg.419)) or (fig|588581.3.peg.421) or (fig|588581.3.peg.420) or (fig|588581.3.peg.2412) or ((fig|588581.3.peg.804) or (fig|588581.3.peg.2511) or (fig|588581.3.peg.423)) | -
Carnitine-ABC transport | H2O [cytosol_0] + ATP [cytosol_0] + Carnitine [extracellular_0] -> ADP [cytosol_0] + Phosphate [cytosol_0] + H+ [cytosol_0] + Carnitine [cytosol_0] | several | - | unknown gene and (fig|588581.3.peg.1275) and unknown genes | -
Hypoxanthine ion-coupled transport | H+ [extracellular_0] + HYXN [extracellular_0] <-> H+ [cytosol_0] + HYXN [cytosol_0] | several | - | fig|588581.3.peg.4050 | -
Dipeptide transport via ABC system (gly-pro-L) | H2O [cytosol_0] + ATP [cytosol_0] + gly-pro-L [extracellular_0] -> ADP [cytosol_0] + Phosphate [cytosol_0] + H+ [cytosol_0] + gly-pro-L [cytosol_0] | several | 3.A.1.5.- | ((fig|588581.3.peg.419) or (fig|588581.3.peg.2510)) or (fig|588581.3.peg.421) or (fig|588581.3.peg.420) or (fig|588581.3.peg.2412) or ((fig|588581.3.peg.2511) or (fig|588581.3.peg.423) or (fig|588581.3.peg.804)) | -
thiosulfate transport via ABC system | H2O [cytosol_0] + ATP [cytosol_0] + H2S2O3 [extracellular_0] -> ADP [cytosol_0] + Phosphate [cytosol_0] + H+ [cytosol_0] + H2S2O3 [cytosol_0] | several | 3.6.3.25, 7.3.2.d | (fig|588581.3.peg.2556) or (fig|588581.3.peg.2553) | -
Gly-Leu ABC transporters | H2O [cytosol_0] + ATP [cytosol_0] + Gly-Leu [extracellular_0] -> ADP [cytosol_0] + Phosphate [cytosol_0] + H+ [cytosol_0] + Gly-Leu [cytosol_0] | several | 3.A.1.5.- | ((fig|588581.3.peg.2510) or (fig|588581.3.peg.419)) or (fig|588581.3.peg.421) or (fig|588581.3.peg.420) or (fig|588581.3.peg.2412) or ((fig|588581.3.peg.804) or (fig|588581.3.peg.2511) or (fig|588581.3.peg.423)) | -
Biotin ABC transporter | H2O [cytosol_0] + ATP [cytosol_0] + BIOT [extracellular_0] -> ADP [cytosol_0] + Phosphate [cytosol_0] + H+ [cytosol_0] + BIOT [cytosol_0] | several | - | fig|588581.3.peg.3013 | -
potassium transport out via proton antiport | H+ [extracellular_0] + K+ [cytosol_0] <-> H+ [cytosol_0] + K+ [extracellular_0] | several | 2.A.37.-.- | (fig|588581.3.peg.4143) or ((fig|588581.3.peg.4203) or (fig|588581.3.peg.4202)) | -
O2 transport via diffusion | O2 [extracellular_0] <-> O2 [cytosol_0] | several | - | unknown gene | -
Vitamin ABC transport | H2O [cytosol_0] + ATP [cytosol_0] + Vitamin B12 [extracellular_0] -> ADP [cytosol_0] + Phosphate [cytosol_0] + H+ [cytosol_0] + Vitamin B12 [cytosol_0] | several | - | ((fig|588581.3.peg.2971) or (fig|588581.3.peg.2825)) and (fig|588581.3.peg.2826) and ((fig|588581.3.peg.2824) or (fig|588581.3.peg.75)) | -
Dipeptide transport via ABC system (gly-glu) | H2O [cytosol_0] + ATP [cytosol_0] + gly-glu-L [extracellular_0] -> ADP [cytosol_0] + Phosphate [cytosol_0] + H+ [cytosol_0] + gly-glu-L [cytosol_0] | several | - | ((fig|588581.3.peg.2510) or (fig|588581.3.peg.419)) or (fig|588581.3.peg.421) or (fig|588581.3.peg.420) or (fig|588581.3.peg.2412) or ((fig|588581.3.peg.804) or (fig|588581.3.peg.2511) or (fig|588581.3.peg.423)) | -
oligopeptide transporting ATPase | H2O [cytosol_0] + ATP [cytosol_0] + Ala-Gln [extracellular_0] -> ADP [cytosol_0] + Phosphate [cytosol_0] + H+ [cytosol_0] + Ala-Gln [cytosol_0] | several | 3.6.3.23, 3.A.1.5.- | ((fig|588581.3.peg.2510) or (fig|588581.3.peg.419)) or (fig|588581.3.peg.421) or (fig|588581.3.peg.420) or (fig|588581.3.peg.2412) or ((fig|588581.3.peg.423) or (fig|588581.3.peg.2511) or (fig|588581.3.peg.804)) | -
Uracil permease | H+ [extracellular_0] + Uracil [extracellular_0] <-> H+ [cytosol_0] + Uracil [cytosol_0] | several | 2.A.40.-.- | fig|588581.3.peg.2652 | -
Dipeptide transport via ABC system (met-ala) | H2O [cytosol_0] + ATP [cytosol_0] + met-L-ala-L [extracellular_0] -> ADP [cytosol_0] + Phosphate [cytosol_0] + H+ [cytosol_0] + met-L-ala-L [cytosol_0] | several | 3.A.1.5.- | ((fig|588581.3.peg.419) or (fig|588581.3.peg.2510)) or (fig|588581.3.peg.421) or (fig|588581.3.peg.420) or (fig|588581.3.peg.2412) or ((fig|588581.3.peg.2511) or (fig|588581.3.peg.423) or (fig|588581.3.peg.804)) | -
Dipeptide transport via ABC system (gly-asn) | H2O [cytosol_0] + ATP [cytosol_0] + gly-asn-L [extracellular_0] -> ADP [cytosol_0] + Phosphate [cytosol_0] + H+ [cytosol_0] + gly-asn-L [cytosol_0] | several | 3.A.1.5.- | ((fig|588581.3.peg.419) or (fig|588581.3.peg.2510)) or (fig|588581.3.peg.421) or (fig|588581.3.peg.420) or (fig|588581.3.peg.2412) or ((fig|588581.3.peg.423) or (fig|588581.3.peg.2511) or (fig|588581.3.peg.804)) | -
Potassium uptake | K+ [extracellular_0] <-> K+ [cytosol_0] | several | 1.A.1.-.- | fig|588581.3.peg.1310 | -
oligopeptide transporting ATPase | H2O [cytosol_0] + ATP [cytosol_0] + Ala-His [extracellular_0] -> ADP [cytosol_0] + Phosphate [cytosol_0] + H+ [cytosol_0] + Ala-His [cytosol_0] | several | 3.6.3.23, 3.A.1.5.- | ((fig|588581.3.peg.2510) or (fig|588581.3.peg.419)) or (fig|588581.3.peg.421) or (fig|588581.3.peg.420) or (fig|588581.3.peg.2412) or ((fig|588581.3.peg.423) or (fig|588581.3.peg.2511) or (fig|588581.3.peg.804)) | -
CO2 transporter via diffusion | CO2 [extracellular_0] <-> CO2 [cytosol_0] | several | - | unknown gene | -
D-Glucose-ABC transport | H2O [cytosol_0] + ATP [cytosol_0] + D-Glucose [extracellular_0] -> ADP [cytosol_0] + Phosphate [cytosol_0] + D-Glucose [cytosol_0] + H+ [cytosol_0] | several | 7.5.2.- | fig|588581.3.peg.1105 | -
glucose/mannose:H+ permease | D-Glucose [extracellular_0] + H+ [cytosol_0] + D-Mannose [cytosol_0] <-> D-Glucose [cytosol_0] + H+ [extracellular_0] + D-Mannose [extracellular_0] | several | - | (fig|588581.3.peg.1277) or (fig|588581.3.peg.1273) | -
D-mannose transport in via proton symport | H+ [extracellular_0] + D-Mannose [extracellular_0] <-> H+ [cytosol_0] + D-Mannose [cytosol_0] | several | - | (fig|588581.3.peg.1273) or (fig|588581.3.peg.1277) | -
Menaquinone transport | Menaquinone 7 [extracellular_0] -> Menaquinone 7 [cytosol_0] | several | - | unknown gene | -
Octadecanoate transport via proton symport | H+ [extracellular_0] + ocdca [extracellular_0] -> H+ [cytosol_0] + ocdca [cytosol_0] | several | - | unknown gene | -
ZN2t4 | Zn2+ [extracellular_0] + H+ [cytosol_0] + K+ [cytosol_0] -> Zn2+ [cytosol_0] + H+ [extracellular_0] + K+ [extracellular_0] | several | - | unknown gene | -
folate transport via proton simport | H+ [extracellular_0] + Folate [extracellular_0] -> H+ [cytosol_0] + Folate [cytosol_0] | several | - | unknown gene | -
calcium transport in/out via proton antiporter | Ca2+ [extracellular_0] + H+ [cytosol_0] -> Ca2+ [cytosol_0] + H+ [extracellular_0] | several | 2.A.19.-.- | unknown gene | -
Heme transport via ABC system | H2O [cytosol_0] + ATP [cytosol_0] + Heme [extracellular_0] -> ADP [cytosol_0] + Phosphate [cytosol_0] + Heme [cytosol_0] + H+ [cytosol_0] | several | - | unknown gene | -
chlorideion transport out via diffusion | Cl- [extracellular_0] -> Cl- [cytosol_0] | several | - | unknown gene | -
Thiamine transporter | H+ [extracellular_0] + Thiamin [extracellular_0] -> H+ [cytosol_0] + Thiamin [cytosol_0] | several | - | unknown gene | -
L-lysine reversible transport via proton symport | L-Lysine [extracellular_0] + H+ [extracellular_0] -> L-Lysine [cytosol_0] + H+ [cytosol_0] | several | - | unknown gene | -
spermidine transport via ABC system | H2O [cytosol_0] + ATP [cytosol_0] + Spermidine [extracellular_0] -> ADP [cytosol_0] + Phosphate [cytosol_0] + H+ [cytosol_0] + Spermidine [cytosol_0] | several | 3.6.3.31 | unknown gene | -
M-diaminopimelic acid ABC transport | H2O [cytosol_0] + ATP [cytosol_0] + meso-2,6-Diaminopimelate [extracellular_0] -> ADP [cytosol_0] + Phosphate [cytosol_0] + H+ [cytosol_0] + meso-2,6-Diaminopimelate [cytosol_0] | several | 7.4.2.- | unknown gene | -
Copper transport via ABC system | H2O [cytosol_0] + ATP [cytosol_0] + Cu2+ [extracellular_0] -> ADP [cytosol_0] + Phosphate [cytosol_0] + Cu2+ [cytosol_0] + H+ [cytosol_0] | several | - | fig|588581.3.peg.3460 | -
Copper transporting ATPase | H2O [cytosol_0] + ATP [cytosol_0] + Cu2+ [cytosol_0] -> ADP [cytosol_0] + Phosphate [cytosol_0] + Cu2+ [extracellular_0] + H+ [cytosol_0] | several | 3.6.3.-, 3.6.3.4, 3.A.3.-.- | fig|588581.3.peg.3460 | -
Mg2 importing ATPase | H2O [cytosol_0] + ATP [cytosol_0] + Mg [extracellular_0] -> ADP [cytosol_0] + Phosphate [cytosol_0] + H+ [cytosol_0] + Mg [cytosol_0] | several | 3.6.3.2, 7.2.2.m | unknown gene | -
magnesium transport in/out via permease (no H+) | Mg [cytosol_0] <-> Mg [extracellular_0] | several | 1.A.35.-.- | (fig|588581.3.peg.1674) or (fig|588581.3.peg.4192) | -
monosaccharide transporting ATPase | H2O [cytosol_0] + ATP [cytosol_0] + D-Ribose [extracellular_0] -> ADP [cytosol_0] + Phosphate [cytosol_0] + H+ [cytosol_0] + D-Ribose [cytosol_0] | several | 3.6.3.17 | unknown genes and ((fig|588581.3.peg.2539) or (fig|588581.3.peg.1805)) and unknown gene | -
D-ribose transport out via ABC system | H2O [cytosol_0] + ATP [cytosol_0] + D-Ribose [cytosol_0] -> ADP [cytosol_0] + Phosphate [cytosol_0] + H+ [cytosol_0] + D-Ribose [extracellular_0] | several | 3.A.1.2.- | unknown gene and ((fig|588581.3.peg.1805) or (fig|588581.3.peg.2539)) and unknown genes | -

Genes: fig|588581.3.peg.1651, fig|588581.3.peg.3774, fig|588581.3.peg.192, fig|588581.3.peg.191, fig|588581.3.peg.3772, fig|588581.3.peg.3460, fig|588581.3.peg.2499, fig|588581.3.peg.419, fig|588581.3.peg.2510, fig|588581.3.peg.421, fig|588581.3.peg.420, fig|588581.3.peg.2412, fig|588581.3.peg.423, fig|588581.3.peg.2511, fig|588581.3.peg.804, fig|588581.3.peg.3825, fig|588581.3.peg.272, fig|588581.3.peg.271, fig|588581.3.peg.2936, fig|588581.3.peg.2824, fig|588581.3.peg.75, fig|588581.3.peg.2826, fig|588581.3.peg.2971, fig|588581.3.peg.2825, fig|588581.3.peg.2879, fig|588581.3.peg.2880, fig|588581.3.peg.2881, fig|588581.3.peg.680, fig|588581.3.peg.2513, fig|588581.3.peg.698, fig|588581.3.peg.2943, fig|588581.3.peg.699, fig|588581.3.peg.2418, fig|588581.3.peg.95, fig|588581.3.peg.2414, fig|588581.3.peg.2338, fig|588581.3.peg.3812, fig|588581.3.peg.3813, fig|588581.3.peg.3809, fig|588581.3.peg.2339, fig|588581.3.peg.3811, fig|588581.3.peg.2337, fig|588581.3.peg.2322, fig|588581.3.peg.1275, fig|588581.3.peg.1373, fig|588581.3.peg.1287, fig|588581.3.peg.1105, fig|588581.3.peg.3994, fig|588581.3.peg.3993, fig|588581.3.peg.1502, fig|588581.3.peg.3992, fig|588581.3.peg.3656, fig|588581.3.peg.289, fig|588581.3.peg.1805, fig|588581.3.peg.2539, fig|588581.3.peg.412, fig|588581.3.peg.2553, fig|588581.3.peg.2554, fig|588581.3.peg.2555, fig|588581.3.peg.2556, fig|588581.3.peg.1457, fig|588581.3.peg.2156, fig|588581.3.peg.2155, fig|588581.3.peg.4192, fig|588581.3.peg.1674, fig|588581.3.peg.2333, fig|588581.3.peg.1277, fig|588581.3.peg.1273, fig|588581.3.peg.4050, fig|588581.3.peg.3013, fig|588581.3.peg.4143, fig|588581.3.peg.4203, fig|588581.3.peg.4202, fig|588581.3.peg.2652, fig|588581.3.peg.1310, fig|588581.3.peg.269, fig|588581.3.peg.267, fig|588581.3.peg.268